Generated from BioCyc Pathway/Genome Database (Guilouf/Stage_IRISA): biotin-carboxyl carrier protein assembly
Organism: Bacillus subtilis subsp. subtilis str. 168
4 reactions and 5 genes.

reaction | equation | compartment | EC | gene rule | PMID
Biotin holoenzyme synthetase | a [biotin-carboxyl-carrier protein monomer] + biotin + ATP → diphosphate + AMP + a biotinylated [BCCP monomer] + H+ | CCO-CYTOSOL | 6.3.4.15 | birA | -
RXN-7101 | 2 a biotinylated [BCCP monomer] → a biotinylated [BCCP dimer] | CCO-CYTOSOL | - | - | -
biotin carboxylase | a biotinylated [BCCP dimer] + hydrogen carbonate + ATP → phosphate + a carboxylated-biotinylated [BCCP dimer] + ADP + H+ | CCO-CYTOSOL | 6.3.4.14 | - | -
RXN0-5055 | ATP + acetyl-CoA + a carboxylated-biotinylated [BCCP dimer] + H2O → malonyl-CoA + a biotinylated [BCCP dimer] + ADP + phosphate + H+ | CCO-CYTOSOL | 6.4.1.2 | (accC) or (accB) or (accA) or (accD) | -

Genes: birA, accC, accB, accA, accD